One subsystem of 1431450.3 (emmamglass/PATHGENN), a genome-scale metabolic model of Helicobacter pylori PMSS1: 3 reactions and 1 gene.
The model file names no subsystems; reactions are grouped by the subsystem or pathway that their identifiers have in BiGG, VMH, KEGG or MetaCyc, so a group may be only a fragment of its pathway.

1. (-)-Limonene,NADPH:oxygen oxidoreductase (6-hydroxylating), EC 1.14.13.48
   Limonene + NADPH + O2 + H+ => (-)-trans-Carveol + H2O + NADP  (cytosol)
   Genes: ag:AAC25032

2. Carveol Dehydrogenase, EC 1.1.1.243
   NADP + (-)-trans-Carveol <=> Carvol + NADPH + H+  (cytosol)
   Genes: ag:AAC25032

3. (-)-Limonene,NADPH:oxygen oxidoreductase (7-hydroxylating), EC 1.14.13.49
   NADPH + O2 + H+ + Limonene => Perillyl alcohol + H2O + NADP  (cytosol)
   Genes: ag:AAC25032

Subsystem: Monoterpenoid biosynthesis